Lysine metabolism in Streptococcus agalactiae GB00663
Subsystem of AGORA2 Streptococcus agalactiae GB00663, a genome-scale metabolic model of Streptococcus agalactiae GB00663, version 2.01. It holds 5 reactions and 4 genes.

reaction | equation | compartment | EC | gene rule | PMID
ACCOALYS2: Lysine biosynthesis AAA pathway 2/AcetylCoA to Lysine | N2-Acetyl-L-aminoadipyl-delta-phosphate + NADPH => N2-Acetyl-L-aminoadipate semialdehyde + NADP+ + phosphate | cytosol | - | SAG0338_RS120135 or WP_000542446.1 | -
CELYSOR: N2-(D-1-carboxylethyl)-L-lysine:NADP+ oxidoreductase (L-lysine-forming) | H2O + Lysopine + NADP+ <=> H+ + L-lysine + NADPH + Pyruvate | cytosol | - | WP_001865901.1 or SAG0338_RS118555 | -
DHDPS: dihydrodipicolinate synthase | L-Aspartate 4-semialdehyde + Pyruvate => 2,3-Dihydrodipicolinate + 2 H2O + H+ | cytosol | 4.3.3.7 | - | -
DHDPRy: dihydrodipicolinate reductase (NADPH) | 2,3-Dihydrodipicolinate + H+ + NADPH => NADP+ + 2,3,4,5-Tetrahydrodipicolinate | cytosol | 1.3.1.26 | - | -
L2A6OD2s: 2,3,4,5-Tetrahydrodipicolinate conversion to L-2-Amino-6-oxopimelate (spontaneous) | H2O + H+ + 2,3,4,5-Tetrahydrodipicolinate => L-2-Amino-6-oxopimelate | cytosol | - | - | -